SRR22360819_bin.4 (ParkinsonLab/Chicken_microbiome): TCA cycle VIII (Chlamydia)
Organism: an organism or community that the file does not name
7 reactions and 2 genes.

1. L-Aspartate:2-oxoglutarate aminotransferase (rxn00260_c0), EC 2.6.1.1
   2-Oxoglutarate + L-Aspartate <=> Oxaloacetate + L-Glutamate  (cytosol)
   Genes: k141_100002_9413_8256 or k141_28085_10084_11268

2. L-Phenylalanine:2-oxoglutarate aminotransferase (rxn00493_c0), EC 2.6.1.1, 2.6.1.57, 2.6.1.27
   2-Oxoglutarate + L-Phenylalanine <=> L-Glutamate + Phenylpyruvate  (cytosol)
   Genes: k141_100002_9413_8256 or k141_28085_10084_11268

3. L-Tyrosine:2-oxoglutarate aminotransferase (rxn00527_c0), EC 2.6.1.1
   2-Oxoglutarate + L-Tyrosine <=> L-Glutamate + p-hydroxyphenylpyruvate  (cytosol)
   Genes: k141_100002_9413_8256 or k141_28085_10084_11268

4. L-Cysteine:2-oxoglutarate aminotransferase (rxn00647_c0), EC 2.6.1.1
   2-Oxoglutarate + L-Cysteine <=> L-Glutamate + Mercaptopyruvate  (cytosol)
   Genes: k141_100002_9413_8256 or k141_28085_10084_11268

5. L-Cysteate:2-oxoglutarate aminotransferase (rxn01757_c0), EC 2.6.1.1
   2-Oxoglutarate + L-Cysteate <=> L-Glutamate + 3-Sulfopyruvate  (cytosol)
   Genes: k141_100002_9413_8256 or k141_28085_10084_11268

6. 3-Sulfino-L-alanine:2-oxoglutarate aminotransferase (rxn01906_c0), EC 2.6.1.1
   2-Oxoglutarate + 3-Sulfinoalanine <=> L-Glutamate + 3-Sulfinopyruvate  (cytosol)
   Genes: k141_100002_9413_8256 or k141_28085_10084_11268

7. L-erythro-4-Hydroxyglutamate:2-oxoglutarate aminotransferase (rxn15507_c0), EC 2.6.1.1
   2-Oxoglutarate + (2S,4R)-2-amino-4-hydroxypentanedioate <=> L-Glutamate + (2R)-2-hydroxy-4-oxopentanedioate  (cytosol)
   Genes: k141_100002_9413_8256 or k141_28085_10084_11268

Genes: k141_100002_9413_8256, k141_28085_10084_11268